Co-Culture Model (esig626/Metabolic_Networks): Fatty acid elongation
Organism: an organism or community that the file does not name
22 reactions.
The model file names no subsystems; reactions are grouped by the subsystem or pathway that their identifiers have in BiGG, VMH, KEGG or MetaCyc, so a group may be only a fragment of its pathway.

- Adrenyl coenzyme A + H+ + NADH + O2 ⇌ Docosa-4,7,10,13,16-pentaenoyl coenzyme A + 2 H2O + NAD+ in the peroxisome. Fatty acyl-CoA desaturase (n-C22:4CoA -> n-C22:5CoA), no gene assigned.
- Clupanodonyl CoA + H+ + NADH + O2 ⇌ Cervonyl coenzyme A + 2 H2O + NAD+ in the peroxisome. Fatty acyl-CoA desaturase (n-C22:5CoA -> n-C22:6CoA), no gene assigned.
- 5 H+ + Gamma-linolenoyl-CoA + Malonyl CoA C24H33N7O19P3S + 4 NADPH + O2 ⇌ CO2 + CoA + Dihomo-gamma-linolenyl coenzyme A + 3 H2O + 4 NADP+ in the cytoplasm. Fatty-acyl-CoA elongation (n-C18:3CoA), no gene assigned.
- Dihomo-gamma-linolenyl coenzyme A + H+ + NADH + O2 ⇌ C20:4-CoA + 2 H2O + NAD+ in the cytoplasm. Fatty acyl-CoA desaturase (n-C20:3CoA -> n-C20:4CoA), no gene assigned.
- C20:4-CoA + 5 H+ + Malonyl CoA C24H33N7O19P3S + 4 NADPH + O2 ⇌ Adrenyl coenzyme A + CO2 + CoA + 3 H2O + 4 NADP+ in the cytoplasm. Fatty-acyl-CoA elongation (n-C20:4CoA), no gene assigned.
- 5 H+ + Malonyl CoA C24H33N7O19P3S + 4 NADPH + O2 + Stearidonyl coenzyme A ⇌ CO2 + CoA + Eicosatetranoyl coenzyme A + 3 H2O + 4 NADP+ in the cytoplasm. Fatty-acyl-CoA elongation (n-C20:4CoA), no gene assigned.
- Eicosatetranoyl coenzyme A + H+ + NADH + O2 ⇌ 2 H2O + NAD+ + Timnodonyl coenzyme A in the cytoplasm. Fatty acyl-CoA desaturase (n-C20:4CoA -> n-C20:5CoA), no gene assigned.
- 5 H+ + Malonyl CoA C24H33N7O19P3S + 4 NADPH + O2 + Timnodonyl coenzyme A ⇌ Clupanodonyl CoA + CO2 + CoA + 3 H2O + 4 NADP+ in the cytoplasm. Fatty-acyl-CoA elongation (n-C20:5CoA), no gene assigned.
- Acetyl-CoA + 9 H+ + 3 Malonyl CoA C24H33N7O19P3S + 6 NADPH ⇌ 3 CO2 + 3 CoA + 3 H2O + 6 NADP+ + Octanoyl-CoA (n-C8:0CoA) in the cytoplasm. Fatty acyl CoA synthase  n C80CoA   lumped reaction (EC 2.3.1.86), no gene assigned.
- 3 H+ + Malonyl CoA C24H33N7O19P3S + 2 NADPH + Octanoyl-CoA (n-C8:0CoA) ⇌ CO2 + CoA + Decanoyl-CoA (n-C10:0CoA) + H2O + 2 NADP+ in the cytoplasm. Fatty acyl CoA synthase  n C100CoA (EC 2.3.1.86), no gene assigned.
- Decanoyl-CoA (n-C10:0CoA) + 3 H+ + Malonyl CoA C24H33N7O19P3S + 2 NADPH ⇌ CO2 + CoA + Dodecanoyl-CoA (n-C12:0CoA) + H2O + 2 NADP+ in the cytoplasm. Fatty acyl CoA synthase  n C120CoA (EC 2.3.1.86), no gene assigned.
- Dodecanoyl-CoA (n-C12:0CoA) + 3 H+ + Malonyl CoA C24H33N7O19P3S + 2 NADPH ⇌ CO2 + CoA + H2O + 2 NADP+ + Tetradecanoyl-CoA (n-C14:0CoA) in the cytoplasm. Fatty acyl CoA synthase  n C140CoA (EC 2.3.1.86), no gene assigned.
- 3 H+ + Malonyl CoA C24H33N7O19P3S + 2 NADPH + Tetradecanoyl-CoA (n-C14:0CoA) ⇌ CO2 + CoA + H2O + 2 NADP+ + Palmitoyl-CoA (n-C16:0CoA) in the cytoplasm. Fatty acyl CoA synthase  n C160CoA (EC 2.3.1.86), no gene assigned.
- H+ + NADH + O2 + Palmitoyl-CoA (n-C16:0CoA) ⇌ 2 H2O + Hexadecenoyl-CoA (n-C16:1CoA) + NAD+ in the cytoplasm. Palmitoyl-CoA desaturase (n-C16:0CoA -> n-C16:1CoA), no gene assigned.
- 3 H+ + Malonyl CoA C24H33N7O19P3S + 2 NADPH + Palmitoyl-CoA (n-C16:0CoA) ⇌ CO2 + CoA + H2O + 2 NADP+ + Stearoyl-CoA (n-C18:0CoA) in the cytoplasm. Fatty acyl CoA synthase  n C180CoA (EC 2.3.1.86), no gene assigned.
- H+ + NADH + O2 + Stearoyl-CoA (n-C18:0CoA) ⇌ 2 H2O + NAD+ + Octadecenoyl-CoA (n-C18:1CoA) in the cytoplasm. Stearoyl-CoA desaturase (n-C18:0CoA -> n-C18:1CoA), no gene assigned.
- H+ + NADH + O2 + Octadecenoyl-CoA (n-C18:1CoA) ⇌ 2 H2O + Linoelaidyl coenzyme A + NAD+ in the cytoplasm. Fatty acyl-CoA desaturase (n-C18:1CoA -> n-C18:2CoA), no gene assigned.
- H+ + NADH + O2 + 11-Octadecenoyl Coenzyme A ⇌ 2 H2O + Linoelaidyl coenzyme A + NAD+ in the cytoplasm. Fatty acyl-CoA desaturase (n-C18:1CoA -> n-C18:2CoA), no gene assigned.
- H+ + NADH + O2 + Trans-Octadec-2-enoyl-CoA ⇌ 2 H2O + Linoelaidyl coenzyme A + NAD+ in the cytoplasm. Fatty acyl-CoA desaturase (n-C18:1CoA -> n-C18:2CoA), no gene assigned.
- H+ + NADH + O2 + Stearoyl-CoA (n-C18:0CoA) ⇌ 2 H2O + NAD+ + 11-Octadecenoyl Coenzyme A in the cytoplasm. Stearoyl-CoA desaturase (n-C18:0CoA -> n-C18:1CoA), no gene assigned.
- H+ + NADH + O2 + Stearoyl-CoA (n-C18:0CoA) ⇌ 2 H2O + NAD+ + Trans-Octadec-2-enoyl-CoA in the cytoplasm. Stearoyl-CoA desaturase (n-C18:0CoA -> n-C18:1CoA), no gene assigned.
- Acetyl-CoA + 20 H+ + 7 Malonyl CoA C24H33N7O19P3S + 14 NADPH ⇌ 7 CO2 + 8 CoA + 6 H2O + Hexadecanoate (n-C16:0) + 14 NADP+ in the cytoplasm. B-ketoacyl synthetase (palmitate, n-C16:0) (EC 2.3.1.41, 2.3.1.85), no gene assigned.